One subsystem of AGORA2 Helicobacter pylori Hp P 25c, a genome-scale metabolic model of Helicobacter pylori Hp P 25c, version 2.01: 7 reactions and 7 genes.
Reactions are grouped by the subsystem they have in other AGORA2 strains.

- ADP [cytoplasm] + 4 proton [periplasm] + hydrogenphosphate [cytoplasm] => ATP [cytoplasm] + Water [cytoplasm] + 3 proton [cytoplasm]. ATP synthase (four protons for one ATP), periplasmatic, no gene assigned.
- 2 Ferrocytochrome C + 2 proton + 0.5 O2 => 2 Ferricytochrome c + Water in the cytoplasm. cytochrome-c oxidase (2 protons) (EC 1.9.3.1), encoded by AYS75_RS01145 or AYS75_RS01140 or AYS75_RS01135 or AYS75_RS01130.
- 4 proton [cytoplasm] + Menaquinol 8 [cytoplasm] + 0.5 O2 [cytoplasm] => Water [cytoplasm] + 4 proton [periplasm] + Menaquinone 8 [cytoplasm]. Cytochrome oxidase, proton pump (Menaquinol), periplasmatic, no gene assigned.
- 2 Fe2+ + proton + Nicotinamide adenine dinucleotide <=> 2 Fe3+ + Nicotinamide adenine dinucleotide - reduced in the cytoplasm. Fe2 NAD oxidoreductase, encoded by AYS75_RS01745.
- proton + Nicotinamide adenine dinucleotide - reduced + Riboflavin => Nicotinamide adenine dinucleotide + Reduced riboflavin in the cytoplasm. flavin reductase (NAD) (EC 1.5.1.36, 1.5.1.41), encoded by AYS75_RS03290.
- 4.5 proton [cytoplasm] + Nicotinamide adenine dinucleotide - reduced [cytoplasm] + Ubiquinone-8 [cytoplasm] => 3.5 proton [periplasm] + Nicotinamide adenine dinucleotide [cytoplasm] + Ubiquinol-8 [cytoplasm]. NADH dehydrogenase (ubiquinone-8 & 3.5 protons), periplasmatic, no gene assigned.
- Glycerol 3-phosphate + Chinone <=> Dihydroxyacetone phosphate + Hydroquinone in the cytoplasm. sn-glycerol 3-phosphate:quinone oxidoreductase, encoded by WP_000401726.1.

Subsystem: Respiration